Exchange and demand reactions in Granulicatella elegans ATCC 700633
Subsystem of EMBL GEMs Granulicatella elegans ATCC 700633, a genome-scale metabolic model of Granulicatella elegans ATCC 700633. It holds 136 reactions.

Boundary reactions, extracellular space, both ways: D-Glucose; H2O; 2',3'-Cyclic AMP; 2',3'-Cyclic CMP; 2',3'-Cyclic GMP; 2',3'-Cyclic UMP; Meso-2,6-Diaminoheptanedioate; 2-Dehydro-D-gluconate; H+; Bicarbonate; L-Leucine; L-Alanine; Chloride; L-alanine-D-glutamate-meso-2,6-diaminoheptanedioate-D-alanine; Acetaldehyde; Choline; N-Acetyl-D-mannosamine; N-Acetylmuramate; Phosphate; Riboflavin; Adenosine; Ammonium; Adenine; Aminoimidazole-riboside; D-Alanyl-D-alanine; L-Asparagine; D-Alanine; L-Serine; L-Threonine; L-Arginine; Cys-Gly; Maltotriose; N-Acetyl-D-glucosamine(anhydrous)N-Acetylmuramic acid; D Arabinose; Fe3+; L-Lysine; Ornithine; L-Ascorbate; Potassium; L-Proline; Butanol; Benzoate; Calcium; Chorismate; Magnesium; Mn2+; Co2+; Zinc; Formate; CO2; Coenzyme A; L-Carnitine; Cu2+; O2; L-Cystathionine; L-Glutamate; Cytidine; Deoxyadenosine; Deoxyinosine; Deoxycytidine; 2-Dehydro-3-deoxy-D-gluconate; Dihydroxyacetone; Ethanolamine; Ethanol; Fe2+; Folate; L-Fucose; Fumarate; Sn-Glycero-3-phosphoethanolamine; Glycerophosphoglycerol; Galactitol; Reduced glutathione; D-Gluconate; D-Glucuronate; D-Glyceraldehyde; Glycine betaine; Glycolate; Glycerol; GMP; Guanosine; Oxidized glutathione; Hydrogen peroxide; Guanine; Hydrogen sulfide; L-Histidine; Hypoxanthine; Indole 3 acetaldehyde; L-Isoleucine; Maltoheptaose; Two linked disacharide pentapeptide murein units (uncrosslinked, middle of chain); Two disacharide linked murein units, pentapeptide crosslinked tetrapeptide (A2pm->D-ala) (middle of chain); Two disacharide linked murein units, pentapeptide corsslinked tripeptide (A2pm->A2pm) (middle of chain); Three linked disacharide pentapeptide murein units (uncrosslinked, middle of chain); Three disacharide linked murein units (pentapeptide crosslinked tetrapeptide (A2pm->D-ala) tetrapeptide corsslinked tetrapeptide (A2pm->D-ala)) (middle of chain); Two disacharide linked murein units, tetrapeptide corsslinked tetrapeptide (A2pm->D-ala) (middle of chain); Three disacharide linked murein units (tetrapeptide crosslinked tetrapeptide (A2pm->D-ala) & tetrapeptide corsslinked tetrapeptide (A2pm->D-ala)) (middle of chain); Two linked disacharide pentapeptide and tetrapeptide murein units (uncrosslinked, middle of chain); Two linked disacharide tetrapeptide murein units (uncrosslinked, middle of chain); Two linked disacharide tetrapeptide and tripeptide murein units (uncrosslinked, middle of chain); Two linked disacharide pentapeptide and tripeptide murein units (uncrosslinked, middle of chain); Melibiose; L-Methionine; L Methionine S oxide; L methionine R oxide; Undecaprenyl-diphospho-N-acetylmuramoyl-(N-acetylglucosamine)-L-ala-D-glu-meso-2,6-diaminopimeloyl-D-ala-D-ala; Undecaprenyl diphosphate; NMN; Nitrite; Nitrate; Uridine; Undecaprenyl diphosphate galactose-rhamnose-mannose-abequose-acetyl; Phthiocerol dimycocerosate A (Mtb); (R)-Pantothenate; O-Phospho-L-serine; Quinate; Sulfate; Urate; L-Tyrosine; L-Valine; Raffinose; Spermidine; Urea; D-Ribose; L-Rhamnose; Sulfur; Sucrose; Thiamin; Thymine; Trehalose; Undecaprenyl phosphate; Uracil; Xanthine; Xanthosine.

Boundary reactions, cytosol, leaves the system: 5'-deoxyribose; 4-hydroxy-5-methyl-3(2H)-furanone; Lipoate (protein bound).